Amino Acid Metabolism in an organism or community that the file does not name
Subsystem of model_1 (rafaefarrukh/BSc_Thesis), a genome-scale metabolic model of an organism or community that the file does not name. It holds 29 reactions and 8 genes.
The model file names no subsystems; reactions are grouped by the subsystem or pathway that their identifiers have in BiGG, VMH, KEGG or MetaCyc, so a group may be only a fragment of its pathway.

- O-Acetyl-L-serine + Reduced thioredoxin + Thiosulfate → Acetate + L-Cysteine + H+ + Sulfite + Oxidized thioredoxin in the cytosol. O3-Acetyl-L-serine acetate-lyase (adding hydrogen sulfide), encoded by BHNFPM_03297.
- Gly-Cys + H2O ⇌ L-Cysteine + Glycine + H+ in the cytosol. Gly-Cys aminopeptidase, encoded by BHNFPM_02864.
- Gly asn L + H2O ⇌ L-Asparagine + Glycine in the cytosol. Aminopeptidase, encoded by BHNFPM_02864.
- Gly asp L + H2O ⇌ L-Aspartate + Glycine in the cytosol. Aminopeptidase, encoded by BHNFPM_02864.
- Ala L asp L + H2O ⇌ L-Alanine + L-Aspartate in the cytosol. Aminopeptidase, encoded by BHNFPM_02864.
- L-Alanine + H2O + Nicotinamide adenine dinucleotide → H+ + Nicotinamide adenine dinucleotide - reduced + Ammonium + Pyruvate in the cytosol. L-alanine dehydrogenase (EC 1.4.1.1), encoded by BHNFPM_01373 or BHNFPM_03227.
- Ala-Gln + H2O ⇌ L-Alanine + L-Glutamine in the cytosol. Aminopeptidase, encoded by BHNFPM_02864.
- H2O + H+ + Met L ala L C8H16N2O3S ⇌ L-Alanine + L-Methionine in the cytosol. Aminopeptidase, encoded by BHNFPM_02864.
- Ala-L-Thr-L + H2O ⇌ L-Alanine + L-Threonine in the cytosol. Aminopeptidase, encoded by BHNFPM_02864.
- L-alanylglycine + H2O ⇌ L-Alanine + Glycine in the cytosol. Aminopeptidase, encoded by BHNFPM_02864.
- Ala L glu L + H2O ⇌ L-Alanine + L-Glutamate in the cytosol. Aminopeptidase, encoded by BHNFPM_02864.
- Ala-Leu + H2O ⇌ L-Alanine + L-Leucine in the cytosol. Aminopeptidase, encoded by BHNFPM_02864.
- Ala-His + H2O ⇌ L-Alanine + L-Histidine in the cytosol. Aminopeptidase, encoded by BHNFPM_02864.
- Gly-Leu + H2O ⇌ Glycine + H+ + L-Leucine in the cytosol. Gly-Leu aminopeptidase, encoded by BHNFPM_02864.
- Gly-Gln + H2O ⇌ L-Glutamine + Glycine in the cytosol. Aminopeptidase, encoded by BHNFPM_02864.
- Glyceraldehyde 3-phosphate + L-Glutamine + D-Ribulose 5-phosphate → L-Glutamate + 3 H2O + H+ + Phosphate + Pyridoxal 5'-phosphate in the cytosol. Pyridoxal-5-phosphate synthase, encoded by BHNFPM_00018.
- Gly glu L + H2O ⇌ L-Glutamate + Glycine in the cytosol. Aminopeptidase, encoded by BHNFPM_02864.
- Gly-Met + H2O ⇌ Glycine + L-Methionine in the cytosol. Aminopeptidase, encoded by BHNFPM_02864.
- Gly-Phe + H2O ⇌ Glycine + H+ + L-Phenylalanine in the cytosol. Gly-Phe aminopeptidase, encoded by BHNFPM_02864.
- Gly-Tyr + H2O ⇌ Glycine + H+ + L-Tyrosine in the cytosol. Gly-Try aminopeptidase, encoded by BHNFPM_02864.
- H2O + L-Threonine O-3-phosphate ⇌ Phosphate + L-Threonine in the cytosol. Phospho-threonine phosphatase, encoded by BHNFPM_01983.
- Gly pro L C7H12N2O3 + H2O → Glycine + H+ + L-Proline in the cytosol. Aminopeptidase, encoded by BHNFPM_02864.
- H2O + Proline-histidine-glutamine tripeptide → L-Glutamate + L-Histidine + L-Proline in the cytosol. Aminopeptidase, encoded by BHNFPM_02864.
- H2O + Lysine-glutamine-glycine tripeptide → L-Glutamate + Glycine + L-Lysine in the cytosol. Aminopeptidase, encoded by BHNFPM_02864.
- Glycine-glycine-glutamine tripeptide + H2O → L-Glutamine + 2 Glycine in the cytosol. Aminopeptidase, encoded by BHNFPM_02864.
- H2O + Serine-glutamine-glycine tripeptide → L-Glutamate + Glycine + L-Serine in the cytosol. Aminopeptidase, encoded by BHNFPM_02864.
- H2O + Adenosine 3',5'-bisphosphate → AMP + Phosphate in the cytosol. 3',5'-bisphosphate nucleotidase, no gene assigned.
- O-Acetyl-L-serine + L-Homocysteine → Acetate + L-Cystathionine + H+ in the cytosol. Cystathionine gamma-lyase, encoded by BHNFPM_03782.
- S-Adenosyl-L-homocysteine + H+ + 5 Methyltetrahydropteroyltri L glutamate C25H36N8O12 ⇌ S-Adenosyl-L-methionine + Tetrahydropteroyltri L glutamate C24H34N8O12 in the cytosol. 5-methyltetrahydropteroyltriglutamate methyltransferase, encoded by BHNFPM_01421.

Genes: BHNFPM_03297, BHNFPM_01373, BHNFPM_03227, BHNFPM_02864, BHNFPM_03782, BHNFPM_01421, BHNFPM_00018, BHNFPM_01983